Cardiolipin Biosynthesis CL(18:2(9Z,12Z)/18:0/22:5(7Z,10Z,13Z,16Z,19Z)/22:6(4Z,7Z,10Z,13Z,16Z,19Z)) (SMP0217363)

Organism: Homo sapiens
Category: Metabolite Pathway / Metabolic

Description
Cardiolipin (CL) is an important component of the inner mitochondrial membrane where it constitutes about 20% of the total lipid composition. It is essential for the optimal function of numerous enzymes that are involved in mitochondrial energy metabolism (Wikipedia). Cardiolipin biosynthesis occurs mainly in the mitochondria, but there also exists an alternative synthesis route for CDP-diacylglycerol that takes place in the endoplasmic reticulum. This second route may supplement this pathway. All membrane-localized enzymes are coloured dark green in the image. First, dihydroxyacetone phosphate (or glycerone phosphate) from glycolysis is used by the cytosolic enzyme glycerol-3-phosphate dehydrogenase [NAD(+)] to synthesize sn-glycerol 3-phosphate. Second, the mitochondrial outer membrane enzyme glycerol-3-phosphate acyltransferase esterifies an acyl-group to the sn-1 position of sn-glycerol 3-phosphate to form 1-acyl-sn-glycerol 3-phosphate (lysophosphatidic acid or LPA). Third, the enzyme 1-acyl-sn-glycerol-3-phosphate acyltransferase converts LPA into phosphatidic acid (PA or 1,2-diacyl-sn-glycerol 3-phosphate) by esterifying an acyl-group to the sn-2 position of the glycerol backbone. PA is then transferred to the inner mitochondrial membrane to continue cardiolipin synthesis. Fourth, magnesium-dependent phosphatidate cytidylyltransferase catalyzes the conversion of PA into CDP-diacylglycerol. Fifth, CDP-diacylglycerol--glycerol-3-phosphate 3-phosphatidyltransferase synthesizes phosphatidylglycerophosphate (PGP). Sixth, phosphatidylglycerophosphatase and protein-tyrosine phosphatase dephosphorylates PGP to form phosphatidylglycerol (PG). Last, cardiolipin synthase catalyzes the synthesis of cardiolipin by transferring a phosphatidyl group from a second CDP-diacylglycerol to PG. It requires a divalent metal cation cofactor.

References
PMID 16678169, PMID 21173190, PMID 22409430, PMID 18238778, PMID 24549054, PMID 7772607, PMID 14702039, PMID 17974005